# De Novo Triacylglycerol Biosynthesis TG(20:0/18:3(6Z,9Z,12Z)/18:3(9Z,12Z,15Z)) (PW170832)

Organism: Rattus norvegicus
Category: Metabolic
Propagated by homology from PW020118

## Description
A triglyceride (TG, triacylglycerol, TAG, or triacylglyceride) is an ester derived from glycerol and three fatty acids. Triglycerides are the main constituents of body fat in humans and other animals, as well as vegetable fat. They are also present in the blood to enable the bidirectional transference of adipose fat and blood glucose from the liver, and are a major component of human skin oils. (Wikipedia) De novo biosynthesis of triglycerides is also known as the phosphatidic acid pathway, and it is mainly associated with the liver and adipose tissue. All membrane-localized enzymes are coloured dark green in the image. First, dihydroxyacetone phosphate (or glycerone phosphate) from glycolysis is used by the cytosolic enzyme glycerol-3-phosphate dehydrogenase [NAD(+)] to synthesize sn-glycerol 3-phosphate. Second, the mitochondrial outer membrane enzyme glycerol-3-phosphate acyltransferase esterifies an acyl-group to the sn-1 position of sn-glycerol 3-phosphate to form 1-acyl-sn-glycerol 3-phosphate (lysophosphatidic acid or LPA). The next three steps are localized to the endoplasmic reticulum membrane. The enzyme 1-acyl-sn-glycerol-3-phosphate acyltransferase converts LPA into phosphatidic acid (1,2-diacyl-sn-glycerol 3-phosphate) by esterifying an acyl-group to the sn-2 position of the glycerol backbone. Next, magnesium-dependent phosphatidate phosphatase catalyzes the conversion of phosphatidic acid into diacylglycerol. Last, the enzyme diacylglycerol O-acyltransferase synthesizes triacylglycerol from diacylglycerol and a fatty acyl-CoA.

## Reactions among these elements
1. Dihydroxyacetone phosphate + NADH => Glycerol 3-phosphate + NAD; enzyme: Glycerol-3-phosphate dehydrogenase [NAD(+)], cytoplasmic
2. Eicosanoyl-CoA + Glycerol 3-phosphate => Coenzyme A + LysoPA(20:0/0:0); enzyme: Glycerol-3-phosphate acyltransferase (Gpat2)
3. LysoPA(20:0/0:0) + γ-Linolenoyl-CoA => Coenzyme A + PA(20:0/18:3(6Z,9Z,12Z)); enzyme: 1-Acyl-sn-glycerol-3-phosphate acyltransferase
4. PA(20:0/18:3(6Z,9Z,12Z)) + Water => DG(20:0/18:3(6Z,9Z,12Z)/0:0) + Phosphate; enzyme: Phosphatidate phosphatase
5. DG(20:0/18:3(6Z,9Z,12Z)/0:0) + α-Linolenoyl-CoA => TG(20:0/18:3(6Z,9Z,12Z)/18:3(9Z,12Z,15Z)) + Coenzyme A; enzyme: Diacylglycerol O-acyltransferase

## Proteins
Glycerol-3-phosphate dehydrogenase [NAD(+)], cytoplasmic (Gpd1, Q5I0F4)

## Metabolites
Coenzyme A; DG(20:0/18:3(6Z,9Z,12Z)/0:0); Dihydroxyacetone phosphate; Eicosanoyl-CoA; Glycerol 3-phosphate; Hydrogen Ion; LysoPA(20:0/0:0); NAD; NADH; PA(20:0/18:3(6Z,9Z,12Z)); Phosphate; TG(20:0/18:3(6Z,9Z,12Z)/18:3(9Z,12Z,15Z)); Water; α-Linolenoyl-CoA; γ-Linolenoyl-CoA